Limosilactobacillus_ingluviei_MAG_02__testmultiplegenomes.RAST.fbamodel (TheMEMOLab/SalmonMicrobialGenomeAtlas_SMGA): Cysteine and methionine metabolism
Organism: Limosilactobacillus ingluviei
9 reactions and 9 genes.
The model file names no subsystems; reactions are grouped by the subsystem or pathway that their identifiers have in BiGG, VMH, KEGG or MetaCyc, so a group may be only a fragment of its pathway.

1. acetyl CoA L serine O acetyltransferase, EC 2.3.1.30
   Acetyl-CoA + L-Serine → CoA + O-Acetyl-L-serine  (cytosol_0)
   Genes: Limosilactobacillus_ingluviei_MAG_02__testmultiplegenomes.RAST.CDS.454

2. O3 acetyl L serine hydrogen sulfide 2 amino 2 carboxyethyltransferase, EC 2.5.1.47, 2.5.1.65
   H2S + O-Acetyl-L-serine → Acetate + L-Cysteine  (cytosol_0)
   Genes: Limosilactobacillus_ingluviei_MAG_02__testmultiplegenomes.RAST.CDS.181

3. L Cysteine hydrogen sulfide lyase deaminating pyruvate forming, EC 4.1.99.1, 4.4.1.1, 4.4.1.28
   H2O + L-Cysteine → NH3 + Pyruvate + H+ + H2S  (cytosol_0)
   Genes: Limosilactobacillus_ingluviei_MAG_02__testmultiplegenomes.RAST.CDS.178

4. L-Cysteine:2-oxoglutarate aminotransferase, EC 2.6.1.1, 2.6.1.3
   2-Oxoglutarate + L-Cysteine ⇌ L-Glutamate + Mercaptopyruvate  (cytosol_0)
   Genes: Limosilactobacillus_ingluviei_MAG_02__testmultiplegenomes.RAST.CDS.38 or Limosilactobacillus_ingluviei_MAG_02__testmultiplegenomes.RAST.CDS.1225

5. 2-keto-4-methylthiobutyrate transamination, EC 2.6.1.5, 2.6.1.57
   L-Glutamate + 4-methylthio 2-oxobutyrate ⇌ 2-Oxoglutarate + L-Methionine  (cytosol_0)
   Genes: Limosilactobacillus_ingluviei_MAG_02__testmultiplegenomes.RAST.CDS.758

6. ATP L methionine S adenosyltransferase, EC 2.5.1.6
   H2O + ATP + L-Methionine → Phosphate + PPi + S-Adenosyl-L-methionine + H+  (cytosol_0)
   Genes: Limosilactobacillus_ingluviei_MAG_02__testmultiplegenomes.RAST.CDS.868

7. Methylthioadenosine methylthioribohydrolase, EC 3.2.2.16, 3.2.2.9
   H2O + 5-Methylthioadenosine ⇌ Adenine + 5-Methylthio-D-ribose  (cytosol_0)
   Genes: Limosilactobacillus_ingluviei_MAG_02__testmultiplegenomes.RAST.CDS.533 and Limosilactobacillus_ingluviei_MAG_02__testmultiplegenomes.RAST.CDS.533

8. S-Adenosyl-L-homocysteine homocysteinylribohydrolase, EC 3.2.2.9
   H2O + S-Adenosyl-homocysteine ⇌ Adenine + S-Ribosylhomocysteine  (cytosol_0)
   Genes: Limosilactobacillus_ingluviei_MAG_02__testmultiplegenomes.RAST.CDS.533

9. Succinyl-CoA:L-homoserine O-succinyltransferase, EC 2.3.1.46
   Succinyl-CoA + L-Homoserine → CoA + O-Succinyl-L-homoserine  (cytosol_0)
   Genes: Limosilactobacillus_ingluviei_MAG_02__testmultiplegenomes.RAST.CDS.182